One subsystem of Path2Models BMID000000140342, a genome-scale metabolic model of Corynebacterium resistens (strain DSM 45100 / JCM 12819 / GTC 2026): 20 reactions and 30 genes.
The model assigns no subsystems; reactions are grouped by the KEGG pathway of their KEGG reaction, so a group may be only a fragment of its pathway. Arrows are two-way because the pipeline did not curate directions.

- H2O + crotonoyl-CoA(4-) <=> (S)-3-hydroxybutanoyl-CoA(4-) in the intracellular. (S)-3-Hydroxybutanoyl-CoA hydro-lyase (EC 4.2.1.-, 4.2.1.116, 4.2.1.17, 4.2.1.55), encoded by CRES_0096 or CRES_0343 or CRES_0562 or MetaCyc_GIVW_1712_MONOMER.
- H(+) + NADH(2-) + acetoacetyl-CoA(4-) <=> (S)-3-hydroxybutanoyl-CoA(4-) + NAD(+) in the intracellular. (S)-3-Hydroxybutanoyl-CoA:NAD+ oxidoreductase (EC 1.1.1.157, 1.1.1.211, 1.1.1.35), encoded by CRES_0562 or CRES_0666.
- (R)-3-hydroxybutanoyl-CoA(4-) <=> (S)-3-hydroxybutanoyl-CoA(4-) in the intracellular. (S)-3-Hydroxybutanoyl-CoA 3-epimerase (EC 5.1.2.3), encoded by CRES_0562 or MetaCyc_GIVW_579_MONOMER.
- H(+) + acetoacetyl-CoA(4-) + NADPH <=> (S)-3-hydroxybutanoyl-CoA(4-) + NADP(+) in the intracellular. (S)-3-Hydroxybutanoyl-CoA:NADP+ oxidoreductase (EC 1.1.1.157, 1.1.1.35), encoded by CRES_0666 or CRES_0562.
- 2 H(+) + succinate(2-) + NADPH <=> 4-oxobutanoate + H2O + NADP(+) in the intracellular. Succinate-semialdehyde:NADP+ oxidoreductase (EC 1.2.1.16, 1.2.1.79), encoded by CRES_0368 or CRES_1611 or CRES_1764 or MetaCyc_GIVW_381_MONOMER or MetaCyc_GIVW_1645_MONOMER.
- H(+) + butanal + NADPH <=> butan-1-ol + NADP(+) in the intracellular. R03545 (EC 1.1.1.-), no gene assigned.
- H(+) + NADH(2-) + butanal <=> butan-1-ol + NAD(+) in the intracellular. R03544 (EC 1.1.1.-), no gene assigned.
- 2 H(+) + NADH(2-) + succinate(2-) <=> 4-oxobutanoate + H2O + NAD(+) in the intracellular. Succinate-semialdehyde:NAD+ oxidoreductase (EC 1.2.1.16, 1.2.1.24), encoded by CRES_0368 or CRES_1611 or CRES_1764.
- H(+) + NADH(2-) + crotonoyl-CoA(4-) <=> butanoyl-CoA + NAD(+) in the intracellular. Butanoyl-CoA:(acceptor) 2,3-oxidoreductase (EC 1.3.1.44, 1.3.8.1, 1.3.99.2), encoded by CRES_1991.
- H(+) + crotonoyl-CoA(4-) + FADH2 <=> H(+) + butanoyl-CoA + FAD in the intracellular. Butanoyl-CoA:oxygen 2-oxidoreductase (EC 1.3.3.6, 1.3.8.1, 1.3.8.7, 1.3.99.-, 1.3.99.2, 1.3.99.3), encoded by CRES_1991.
- acetyl-CoA(4-) + butyrate <=> butanoyl-CoA + acetate in the intracellular. Butanoyl-CoA:acetate CoA-transferase (EC 2.8.3.8), encoded by MetaCyc_GIVW_470_MONOMER.
- H(+) + butanoyl-CoA + NADPH <=> butanal + CoA + NADP(+) in the intracellular. butanal:NADP+ oxidoreductase (CoA-acylating) (EC 1.2.1.10, 1.2.1.57), no gene assigned.
- acetoacetate + succinyl-CoA(5-) <=> acetoacetyl-CoA(4-) + succinate(2-) in the intracellular. succinyl-CoA:acetoacetate CoA-transferase (EC 2.8.3.5), encoded by CRES_0454 or CRES_0455.
- CoA + acetoacetyl-CoA(4-) <=> 2 acetyl-CoA(4-) in the intracellular. Acetyl-CoA:acetyl-CoA C-acetyltransferase (EC 2.3.1.16, 2.3.1.9), encoded by CRES_0563 or CRES_0919 or CRES_1674.
- CoA + pyruvate <=> acetyl-CoA(4-) + formate in the intracellular. Acetyl-CoA:formate C-acetyltransferase (EC 1.97.1.4, 2.3.1.54), encoded by CRES_0711 or CRES_1982.
- H(+) + CO(2) + reduced ferredoxin + acetyl-CoA(4-) <=> CoA + oxidized ferredoxin + pyruvate in the intracellular. pyruvate:ferredoxin 2-oxidoreductase (CoA-acetylating) (EC 1.2.7.-, 1.2.7.1), encoded by CRES_0711 or CRES_1982.
- H(+) + 2 pyruvate <=> CO(2) + 2-acetyllactate in the intracellular. pyruvate:pyruvate acetaldehydetransferase (decarboxylating) (EC 2.2.1.6, 4.1.3.18), encoded by CRES_1371 or CRES_1372 or MetaCyc_GIVW_1406_MONOMER or MetaCyc_GIVW_1407_MONOMER.
- H(+) + 2-acetyllactate <=> CO(2) + (R)-acetoin in the intracellular. 2-Acetolactate carboxy-lyase (EC 4.1.1.5), encoded by CRES_0559 or MetaCyc_GIVW_576_MONOMER.
- succinate(2-) + Ubiquinone <=> Ubiquinol + fumarate(2-) in the intracellular. Succinate:ubiquinone oxidoreductase (EC 1.3.5.1), encoded by CRES_1973 or CRES_1974 or CRES_1975.
- H2O + crotonoyl-CoA(4-) <=> (R)-3-hydroxybutanoyl-CoA(4-) in the intracellular. (3R)-3-Hydroxybutanoyl-CoA hydro-lyase (EC 1.1.1.36, 4.2.1.55), encoded by MetaCyc_GIVW_102_MONOMER.

Subsystem: Butanoate metabolism